A KEGG organism pathway
Organism: Galendromus occidentalis (western predatory mite) (Eukaryotes > Animals > other Arthropods > Chelicerates)
Derived from the reference map by orthology, which does not show that the pathway is active here.

[Reaction sequence 1]
1) Glycine => 5-Aminolevulinate. Succinyl-CoA + Glycine <=> 5-Aminolevulinate + CoA + CO2 (R00830, EC 2.3.1.37). Catalysed by 5-aminolevulinate synthase: Alas (100901733).
2) 5-Aminolevulinate => Porphobilinogen. 2 5-Aminolevulinate <=> Porphobilinogen + 2 H2O (R00036, EC 4.2.1.24). Catalysed by porphobilinogen synthase: Pbgs (100897474).
3) Porphobilinogen => Hydroxymethylbilane. 4 Porphobilinogen + H2O <=> Hydroxymethylbilane + 4 Ammonia (R00084, EC 2.5.1.61). Catalysed by hydroxymethylbilane synthase: Hmbs (100904105).
4) Hydroxymethylbilane => Uroporphyrinogen III. Hydroxymethylbilane <=> Uroporphyrinogen III + H2O (R03165, EC 4.2.1.75). Catalysed by uroporphyrinogen-III synthase: 100898018.
5) Uroporphyrinogen III => Coproporphyrinogen III. Uroporphyrinogen III <=> Coproporphyrinogen III + 4 CO2 (R03197, EC 4.1.1.37). Catalysed by uroporphyrinogen decarboxylase: Urod (100899458).
6) Coproporphyrinogen III => Protoporphyrinogen IX. Coproporphyrinogen III + Oxygen <=> Protoporphyrinogen IX + 2 CO2 + 2 H2O (R03220, EC 1.3.3.3). Catalysed by coproporphyrinogen III oxidase: Coprox (100902316).
7) Protoporphyrinogen IX => Protoporphyrin. Protoporphyrinogen IX + 3 Oxygen <=> Protoporphyrin + 3 Hydrogen peroxide (R03222, EC 1.3.3.4). Catalysed by protoporphyrinogen/coproporphyrinogen III oxidase: Ppox (100899121).
8) Protoporphyrin => Heme. Protoporphyrin + Fe2+ <=> Heme + 2 H+ (R00310, EC 4.98.1.1). Catalysed by protoporphyrin/coproporphyrin ferrochelatase: FeCH (100901324).

[Reaction sequence 2]
1) L-Tryptophan => L-Formylkynurenine. L-Tryptophan + Oxygen <=> L-Formylkynurenine (R00678, EC 1.13.11.11). Catalysed by tryptophan 2,3-dioxygenase: v (100906640).
2) L-Formylkynurenine => L-Kynurenine. L-Formylkynurenine + H2O <=> Formate + L-Kynurenine (R01959, EC 3.5.1.9). Catalysed by arylformamidase: KFase (100898536).
3) L-Kynurenine => 3-Hydroxy-L-kynurenine. L-Kynurenine + Oxygen + NADPH + H+ <=> 3-Hydroxy-L-kynurenine + NADP+ + H2O (R01960, EC 1.14.13.9). Catalysed by kynurenine 3-monooxygenase: cn (100899019).
4) 3-Hydroxy-L-kynurenine => 3-Hydroxyanthranilate. 3-Hydroxy-L-kynurenine + H2O <=> 3-Hydroxyanthranilate + L-Alanine (R02668, EC 3.7.1.3). Catalysed by kynureninase: 100903094.
5) 3-Hydroxyanthranilate => 2-Amino-3-carboxymuconate semialdehyde. 3-Hydroxyanthranilate + Oxygen <=> 2-Amino-3-carboxymuconate semialdehyde (R02665, EC 1.13.11.6). Catalysed by 3-hydroxyanthranilate 3,4-dioxygenase: 100908954.
6) 2-Amino-3-carboxymuconate semialdehyde => Quinolinate. Quinolinate + H2O <=> 2-Amino-3-carboxymuconate semialdehyde (R04293). Non-enzymatic.
7) Quinolinate => Nicotinate D-ribonucleotide. Nicotinate D-ribonucleotide + Diphosphate + CO2 <=> Quinolinate + 5-Phospho-alpha-D-ribose 1-diphosphate (R03348, EC 2.4.2.19). Catalysed by nicotinate-nucleotide pyrophosphorylase (carboxylating): 100898350.
8) Nicotinate D-ribonucleotide => Deamino-NAD+. ATP + Nicotinate D-ribonucleotide <=> Diphosphate + Deamino-NAD+ (R03005, EC 2.7.7.1, 2.7.7.18). Catalysed by nicotinamide mononucleotide adenylyltransferase: Nmnat (100908677).
9) Deamino-NAD+ => NAD+. ATP + Deamino-NAD+ + L-Glutamine + H2O <=> AMP + Diphosphate + NAD+ + L-Glutamate (R00257, EC 6.3.5.1). Catalysed by NAD+ synthase (glutamine-hydrolysing): Nadsyn (100901338).

[Reaction sequence 3 (genes listed for only part of it)]
1) 4-Hydroxybenzoate + all-trans-Polyprenyl diphosphate => 4-Hydroxy-3-polyprenylbenzoate. all-trans-Polyprenyl diphosphate + 4-Hydroxybenzoate <=> 4-Hydroxy-3-polyprenylbenzoate + Diphosphate (R05000, EC 2.5.1.39). Catalysed by 4-hydroxybenzoate polyprenyltransferase: Coq2 (100909154).
2) 4-Hydroxy-3-polyprenylbenzoate => 3,4-Dihydroxy-5-polyprenylbenzoate. 4-Hydroxy-3-polyprenylbenzoate + 2 Reduced [2Fe-2S] ferredoxin + Oxygen + 2 H+ <=> 3,4-Dihydroxy-5-polyprenylbenzoate + 2 Oxidized [2Fe-2S] ferredoxin + H2O (R08770, EC 1.14.15.45). Catalysed by 4-hydroxy-3-polyprenylbenzoate 5-hydroxylase / 2-methoxy-6-polyprenylphenol 4-hydroxylase: Coq6 (100907266).
3) 3,4-Dihydroxy-5-polyprenylbenzoate => 3-Methoxy-4-hydroxy-5-polyprenylbenzoate. 3,4-Dihydroxy-5-polyprenylbenzoate + S-Adenosyl-L-methionine <=> 3-Methoxy-4-hydroxy-5-polyprenylbenzoate + S-Adenosyl-L-homocysteine (R08771, EC 2.1.1.114). Catalysed by polyprenyldihydroxybenzoate methyltransferase / 3-demethylubiquinol 3-O-methyltransferase: Coq3 (100905107).
4) 3-Methoxy-4-hydroxy-5-polyprenylbenzoate => 2-Polyprenyl-6-methoxyphenol. 3-Methoxy-4-hydroxy-5-polyprenylbenzoate <=> 2-Polyprenyl-6-methoxyphenol + CO2 (R08772, EC 4.1.1.130). Catalysed by 4-hydroxy-3-methoxy-5-polyprenylbenzoate decarboxylase: Coq4 (100899110).
5) 2-Polyprenyl-6-methoxyphenol => 2-Methoxy-6-all-trans-polyprenyl-1,4-benzoquinol. 2-Polyprenyl-6-methoxyphenol + 2 Reduced [2Fe-2S] ferredoxin + Oxygen + 2 H+ <=> 2-Methoxy-6-all-trans-polyprenyl-1,4-benzoquinol + 2 Oxidized [2Fe-2S] ferredoxin + H2O (R13426, EC 1.14.15.46). Catalysed by 4-hydroxy-3-polyprenylbenzoate 5-hydroxylase / 2-methoxy-6-polyprenylphenol 4-hydroxylase: Coq6.
6) 2-Methoxy-6-all-trans-polyprenyl-1,4-benzoquinol => 5-Methoxy-2-methyl-3-(all-trans-polyprenyl)benzene-1,4-diol. S-Adenosyl-L-methionine + 2-Methoxy-6-all-trans-polyprenyl-1,4-benzoquinol <=> S-Adenosyl-L-homocysteine + 5-Methoxy-2-methyl-3-(all-trans-polyprenyl)benzene-1,4-diol (R09737, EC 2.1.1.201). Catalysed by 2-methoxy-6-polyprenyl-1,4-benzoquinol methylase: Coq5 (100900883).
7) 5-Methoxy-2-methyl-3-(all-trans-polyprenyl)benzene-1,4-diol => 2-Polyprenyl-3-methyl-6-methoxy-1,4-benzoquinone. Reaction R13456. No gene is listed for this step.
8) 2-Polyprenyl-3-methyl-6-methoxy-1,4-benzoquinone => 2-Polyprenyl-3-methyl-5-hydroxy-6-methoxy-1,4-benzoquinone. 2-Polyprenyl-3-methyl-6-methoxy-1,4-benzoquinone + NADH + Oxygen <=> 2-Polyprenyl-3-methyl-5-hydroxy-6-methoxy-1,4-benzoquinone + NAD+ + H2O (R13408, EC 1.14.13.253). Catalysed by 3-demethoxyubiquinone 3-hydroxylase (NADH): Coq7 (100905021).
9) 2-Polyprenyl-3-methyl-5-hydroxy-6-methoxy-1,4-benzoquinone => Ubiquinone. 2-Polyprenyl-3-methyl-5-hydroxy-6-methoxy-1,4-benzoquinone + S-Adenosyl-L-methionine <=> Ubiquinone + S-Adenosyl-L-homocysteine (R08781, EC 2.1.1.64). Catalysed by polyprenyldihydroxybenzoate methyltransferase / 3-demethylubiquinol 3-O-methyltransferase: Coq3.

[Reaction sequence 4]
1) IMP => N6-(1,2-Dicarboxyethyl)-AMP. GTP + IMP + L-Aspartate <=> GDP + Orthophosphate + N6-(1,2-Dicarboxyethyl)-AMP (R01135, EC 6.3.4.4). Catalysed by adenylosuccinate synthase: Adss (100898431).
2) N6-(1,2-Dicarboxyethyl)-AMP => AMP. N6-(1,2-Dicarboxyethyl)-AMP <=> Fumarate + AMP (R01083, EC 4.3.2.2). Catalysed by adenylosuccinate lyase: Adsl (100897536).
3) AMP => ADP. ATP + AMP <=> 2 ADP (R00127, EC 2.7.4.3). Catalysed by adenylate kinase: 100903887, Ak1 (100907535), Ak2 (100908787); adenylate kinase: Ak6 (100901634). Alternatively: Nucleoside triphosphate + AMP <=> NDP + ADP (R00333, EC 2.7.4.10). Catalysed by nucleoside-triphosphate--adenylate kinase: Ak3 (100907728).
4) ADP => ATP. ATP + NDP <=> ADP + Nucleoside triphosphate (R00331, EC 2.7.4.6). Catalysed by nucleoside-diphosphate kinase: 100897413, awd (100907999).

[Reaction sequence 5]
1) UMP <=> UDP. ATP + UMP <=> ADP + UDP (R00158, EC 2.7.4.14). Catalysed by UMP-CMP kinase: 100904454.
2) UDP <=> UTP. ATP + UDP <=> ADP + UTP (R00156, EC 2.7.4.6). Catalysed by nucleoside-diphosphate kinase: 100897413, awd.
3) UTP => CTP. ATP + UTP + Ammonia <=> ADP + Orthophosphate + CTP (R00571, EC 6.3.4.2). Catalysed by CTP synthase: Ctps (100907101). Alternatively: ATP + UTP + L-Glutamine + H2O <=> ADP + Orthophosphate + CTP + L-Glutamate (R00573, EC 6.3.4.2). Catalysed by CTP synthase: Ctps.
4) CTP <=> CDP. ATP + CDP <=> ADP + CTP (R00570, EC 2.7.4.6). Catalysed by nucleoside-diphosphate kinase: 100897413, awd.

[Reaction sequence 6]
1) Tetrahydrofolate => 5,10-Methylenetetrahydrofolate. 5,10-Methylenetetrahydrofolate + Glycine + H2O <=> Tetrahydrofolate + L-Serine (R00945, EC 2.1.2.1). Catalysed by glycine hydroxymethyltransferase: Shmt (100908317).
2) 5,10-Methylenetetrahydrofolate <=> 5,10-Methenyltetrahydrofolate. 5,10-Methylenetetrahydrofolate + NADP+ <=> 5,10-Methenyltetrahydrofolate + NADPH (R01220, EC 1.5.1.5). Catalysed by methylenetetrahydrofolate dehydrogenase (NADP+) / methenyltetrahydrofolate cyclohydrolase / formyltetrahydrofolate synthetase: pug (108863724). Alternatively: 5,10-Methylenetetrahydrofolate + NAD+ <=> 5,10-Methenyltetrahydrofolate + NADH (R01218, EC 1.5.1.15). Catalysed by methylenetetrahydrofolate dehydrogenase(NAD+) / 5,10-methenyltetrahydrofolate cyclohydrolase: 100898454.
3) 5,10-Methenyltetrahydrofolate <=> 10-Formyltetrahydrofolate. 5,10-Methenyltetrahydrofolate + H2O <=> 10-Formyltetrahydrofolate + H+ (R01655, EC 3.5.4.9). Catalysed by methylenetetrahydrofolate dehydrogenase (NADP+) / methenyltetrahydrofolate cyclohydrolase / formyltetrahydrofolate synthetase: pug; methylenetetrahydrofolate dehydrogenase(NAD+) / 5,10-methenyltetrahydrofolate cyclohydrolase: 100898454.
4) 10-Formyltetrahydrofolate => Tetrahydrofolate. Tetrahydrofolate + Formate + ATP <=> ADP + Orthophosphate + 10-Formyltetrahydrofolate (R00943, EC 6.3.4.3). Catalysed by methylenetetrahydrofolate dehydrogenase (NADP+) / methenyltetrahydrofolate cyclohydrolase / formyltetrahydrofolate synthetase: pug.

[Reaction sequence 7]
1) Pantothenate => D-4'-Phosphopantothenate. ATP + Pantothenate <=> ADP + D-4'-Phosphopantothenate (R03018, EC 2.7.1.33). Catalysed by type II pantothenate kinase: fbl (100901815), 100904260.
2) D-4'-Phosphopantothenate => (R)-4'-Phosphopantothenoyl-L-cysteine. ATP + D-4'-Phosphopantothenate + L-Cysteine <=> AMP + Diphosphate + (R)-4'-Phosphopantothenoyl-L-cysteine (R04230, EC 6.3.2.51). Catalysed by phosphopantothenate---cysteine ligase (ATP): 100900831, 100909261.
3) (R)-4'-Phosphopantothenoyl-L-cysteine => Pantetheine 4'-phosphate. (R)-4'-Phosphopantothenoyl-L-cysteine <=> Pantetheine 4'-phosphate + CO2 (R03269, EC 4.1.1.36). Catalysed by phosphopantothenoylcysteine decarboxylase: 100907832.
4) Pantetheine 4'-phosphate => Dephospho-CoA. ATP + Pantetheine 4'-phosphate <=> Diphosphate + Dephospho-CoA (R03035, EC 2.7.7.3). Catalysed by phosphopantetheine adenylyltransferase / dephospho-CoA kinase: 100902358, 100907700.
5) Dephospho-CoA => CoA. ATP + Dephospho-CoA <=> ADP + CoA (R00130, EC 2.7.1.24). Catalysed by phosphopantetheine adenylyltransferase / dephospho-CoA kinase: 100902358, 100907700.

[Reaction sequence 8]
1) GTP => (8S)-3',8-Cyclo-7,8-dihydroguanosine 5'-triphosphate. GTP + S-Adenosyl-L-methionine + Reduced acceptor <=> (8S)-3',8-Cyclo-7,8-dihydroguanosine 5'-triphosphate + 5'-Deoxyadenosine + L-Methionine + Acceptor (R09394, EC 4.1.99.22). Catalysed by GTP 3',8-cyclase / cyclic pyranopterin monophosphate synthase: 100900048.
2) (8S)-3',8-Cyclo-7,8-dihydroguanosine 5'-triphosphate => Precursor Z. (8S)-3',8-Cyclo-7,8-dihydroguanosine 5'-triphosphate + H2O <=> Precursor Z + Diphosphate (R11372, EC 4.6.1.17). Catalysed by cyclic pyranopterin monophosphate synthase: 100905493; GTP 3',8-cyclase / cyclic pyranopterin monophosphate synthase: 100900048.
3) Precursor Z => Molybdopterin. Precursor Z + 2 Thiocarboxy-[sulfur-carrier protein] <=> Molybdopterin + 2 Sulfur-carrier protein (R09395, EC 2.8.1.12). Catalysed by molybdopterin synthase catalytic subunit: 108864874.
4) Molybdopterin => Adenylated molybdopterin. ATP + Molybdopterin <=> Diphosphate + Adenylated molybdopterin (R09726, EC 2.7.7.75). Catalysed by gephyrin: cin (100902088).
5) Adenylated molybdopterin => Molybdoenzyme molybdenum cofactor. Adenylated molybdopterin + Molybdate <=> Molybdoenzyme molybdenum cofactor + AMP + H2O (R09735, EC 2.10.1.1). Catalysed by gephyrin: cin.

[Reaction sequence 9]
1) L-Glutamate => gamma-L-Glutamyl-L-cysteine. ATP + L-Glutamate + L-Cysteine <=> ADP + Orthophosphate + gamma-L-Glutamyl-L-cysteine (R00894, EC 6.3.2.2). Catalysed by glutamate---cysteine ligase catalytic subunit: Gclc (100903209); glutamate---cysteine ligase regulatory subunit: Gclm (100903867).
2) gamma-L-Glutamyl-L-cysteine => Glutathione. ATP + gamma-L-Glutamyl-L-cysteine + Glycine <=> ADP + Orthophosphate + Glutathione (R00497, EC 6.3.2.3). Catalysed by glutathione synthase: 100901576.

[Reaction sequence 10]
1) Octanoyl-[acp] => [Glycine cleavage system H]-N6-octanoyl-L-lysine. Octanoyl-[acp] + Glycine cleavage system H <=> [Glycine cleavage system H]-N6-octanoyl-L-lysine + Acyl-carrier protein (R12428, EC 2.3.1.181). Catalysed by lipoyl(octanoyl) transferase 2: Lipt2 (100906617).
2) [Glycine cleavage system H]-N6-octanoyl-L-lysine => Dihydrolipoylprotein. [Glycine cleavage system H]-N6-octanoyl-L-lysine + [Fe-S] cluster scaffold protein carrying a [4Fe-4S]2+ cluster + 2 S-Adenosyl-L-methionine + 2 Reduced [2Fe-2S] ferredoxin + 8 H+ <=> Dihydrolipoylprotein + [Fe-S] cluster scaffold protein + 2 Hydrogen sulfide + 4 Fe2+ + 2 L-Methionine + 2 5'-Deoxyadenosine + 2 Oxidized [2Fe-2S] ferredoxin (R12424, EC 2.8.1.8). Catalysed by lipoyl synthase: Las (100905218).

[Reaction sequence 11]
1) L-Glutamine => Carbamoyl phosphate. 2 ATP + L-Glutamine + HCO3- + H2O <=> 2 ADP + Orthophosphate + L-Glutamate + Carbamoyl phosphate (R00575, EC 6.3.5.5). Catalysed by carbamoyl-phosphate synthase / aspartate carbamoyltransferase / dihydroorotase: r (100897523).
2) Carbamoyl phosphate => N-Carbamoyl-L-aspartate. Carbamoyl phosphate + L-Aspartate <=> Orthophosphate + N-Carbamoyl-L-aspartate (R01397, EC 2.1.3.2). Catalysed by carbamoyl-phosphate synthase / aspartate carbamoyltransferase / dihydroorotase: r.
3) N-Carbamoyl-L-aspartate => (S)-Dihydroorotate. (S)-Dihydroorotate + H2O <=> N-Carbamoyl-L-aspartate (R01993, EC 3.5.2.3). Catalysed by carbamoyl-phosphate synthase / aspartate carbamoyltransferase / dihydroorotase: r.
4) (S)-Dihydroorotate => Orotate. (S)-Dihydroorotate + Quinone <=> Orotate + Hydroquinone (R01868, EC 1.3.5.2). Catalysed by dihydroorotate dehydrogenase: Dhod (100898032).
5) Orotate + 5-Phospho-alpha-D-ribose 1-diphosphate => Orotidine 5'-phosphate. Orotidine 5'-phosphate + Diphosphate <=> Orotate + 5-Phospho-alpha-D-ribose 1-diphosphate (R01870, EC 2.4.2.10). Catalysed by uridine monophosphate synthetase: 100900766, 100903223.
6) Orotidine 5'-phosphate => UMP. Orotidine 5'-phosphate <=> UMP + CO2 (R00965, EC 4.1.1.23). Catalysed by uridine monophosphate synthetase: 100900766, 100903223.

[Reaction sequence 12 (genes listed for only part of it)]
1) L-Glutamyl-tRNA(Glu) => (S)-4-Amino-5-oxopentanoate. Reaction R04109. No gene is listed for this step.
2) (S)-4-Amino-5-oxopentanoate => 5-Aminolevulinate. Reaction R02272. No gene is listed for this step.
3) 5-Aminolevulinate => Porphobilinogen. Reaction R00036 (Pbgs), as in step 2 of reaction sequence 1.
4) Porphobilinogen => Hydroxymethylbilane. Reaction R00084 (Hmbs), as in step 3 of reaction sequence 1.
5) Hydroxymethylbilane => Uroporphyrinogen III. Reaction R03165 (100898018), as in step 4 of reaction sequence 1.
6) Uroporphyrinogen III => Coproporphyrinogen III. Reaction R03197 (Urod), as in step 5 of reaction sequence 1.
7) Coproporphyrinogen III => Coproporphyrin III. Coproporphyrinogen III + 3 Oxygen <=> Coproporphyrin III + 3 Hydrogen peroxide (R04178, EC 1.3.3.15). Catalysed by protoporphyrinogen/coproporphyrinogen III oxidase: Ppox.
8) Coproporphyrin III => Fe-coproporphyrin III. Fe-coproporphyrin III + 2 H+ <=> Coproporphyrin III + Fe2+ (R11329, EC 4.99.1.9). Catalysed by protoporphyrin/coproporphyrin ferrochelatase: FeCH.
9) Fe-coproporphyrin III => Heme. Reaction R11522. No gene is listed for this step.

[Reaction sequence 13 (genes listed for only part of it)]
1) L-Aspartate => Iminoaspartate. L-Aspartate + NAD+ <=> Iminoaspartate + NADH + H+ (R07410, EC 1.4.1.21). Catalysed by aspartate dehydrogenase: 100900020. Alternatively: L-Aspartate + NADP+ <=> Iminoaspartate + NADPH + H+ (R07407, EC 1.4.1.21). Catalysed by aspartate dehydrogenase: 100900020.
2) Iminoaspartate => Quinolinate. Reaction R04292. No gene is listed for this step.
3) Quinolinate => Nicotinate D-ribonucleotide. Reaction R03348 (100898350), as in step 7 of reaction sequence 2.
4) Nicotinate D-ribonucleotide => Deamino-NAD+. Reaction R03005 (Nmnat), as in step 8 of reaction sequence 2.
5) Deamino-NAD+ => NAD+. Reaction R00257 (Nadsyn), as in step 9 of reaction sequence 2.

[Reaction sequence 14 (genes listed for only part of it)]
1) D-Glucose 1-phosphate => UDP-glucose. UTP + D-Glucose 1-phosphate <=> Diphosphate + UDP-glucose (R00289, EC 2.7.7.9). Catalysed by UTP--glucose-1-phosphate uridylyltransferase: 100905113, 100907163.
2) UDP-glucose => UDP-glucuronate. UDP-glucose + H2O + 2 NAD+ <=> UDP-glucuronate + 2 NADH + 2 H+ (R00286, EC 1.1.1.22). Catalysed by UDPglucose 6-dehydrogenase: sgl (100899682).
3) UDP-glucuronate => beta-D-Glucuronoside. Reaction R01383. No gene is listed for this step.
4) beta-D-Glucuronoside => D-Glucuronate. H2O + beta-D-Glucuronoside <=> D-Glucuronate + Alcohol (R01478, EC 3.2.1.31). Catalysed by beta-glucuronidase: 100898398.
5) D-Glucuronate => L-Gulonate. Reaction R01481. No gene is listed for this step.
6) L-Gulonate => L-Gulono-1,4-lactone. L-Gulono-1,4-lactone + H2O <=> L-Gulonate (R02933, EC 3.1.1.17). Catalysed by gluconolactonase: 100901658, 108864198.
7) L-Gulono-1,4-lactone => Ascorbate. Reaction R03184 then R00647 or R10053. No gene is listed for this step.

[Further reactions]
- L-Glutamate => L-Glutamyl-tRNA(Glu). tRNA(Glu) + L-Glutamate + ATP <=> L-Glutamyl-tRNA(Glu) + Diphosphate + AMP (R05578, EC 6.1.1.17). Catalysed by glutamyl-tRNA synthetase: GluRS-m (100900923); bifunctional glutamyl/prolyl-tRNA synthetase: GluProRS (100899985).
- Malonyl-[acp] methyl ester => 3-Ketoglutaryl-[acp] methyl ester. Malonyl-[acp] methyl ester + Malonyl-[acyl-carrier protein] <=> 3-Ketoglutaryl-[acp] methyl ester + CO2 + Acyl-carrier protein (R10115, EC 2.3.1.179). Catalysed by 3-oxoacyl-[acyl-carrier-protein] synthase II: 100902613.
- Glutaryl-[acp] methyl ester => 3-Ketopimeloyl-[acp] methyl ester. Glutaryl-[acp] methyl ester + Malonyl-[acyl-carrier protein] <=> 3-Ketopimeloyl-[acp] methyl ester + CO2 + Acyl-carrier protein (R10119, EC 2.3.1.179). Catalysed by 3-oxoacyl-[acyl-carrier-protein] synthase II: 100902613.
- FMN => FAD. ATP + FMN <=> Diphosphate + FAD (R00161, EC 2.7.7.2). Catalysed by FAD synthetase: 100900641.
- D-Mannose 6-phosphate <=> D-Mannose 1-phosphate (R01818, EC 5.4.2.8). Catalysed by phosphomannomutase: Pmm2 (100898196).
- D-Mannose 1-phosphate => GDP-mannose. GTP + D-Mannose 1-phosphate <=> Diphosphate + GDP-mannose (R00885, EC 2.7.7.13). Catalysed by mannose-1-phosphate guanylyltransferase: Gmppa (100902644), Gmppb (100904442).
- Dihydropteroate => Dihydrofolate. ATP + Dihydropteroate + L-Glutamate <=> ADP + Orthophosphate + Dihydrofolate (R02237, EC 6.3.2.17). Catalysed by folylpolyglutamate synthase: 100898527.
- Dihydrofolate <=> Tetrahydrofolate. Tetrahydrofolate + NAD+ <=> Dihydrofolate + NADH + H+ (R00936, EC 1.5.1.3). Catalysed by dihydrofolate reductase: Dhfr (114827969).
- Dihydrofolate <=> Tetrahydrofolate. Tetrahydrofolate + NADP+ <=> Dihydrofolate + NADPH + H+ (R00939, EC 1.5.1.3). Catalysed by dihydrofolate reductase: Dhfr.
- 2-Oxo-3-hydroxy-4-phosphobutanoate <=> O-Phospho-4-hydroxy-L-threonine. O-Phospho-4-hydroxy-L-threonine + 2-Oxoglutarate <=> 2-Oxo-3-hydroxy-4-phosphobutanoate + L-Glutamate (R05085, EC 2.6.1.52). Catalysed by phosphoserine aminotransferase: 100907004.
- Pyridoxine phosphate => Pyridoxal phosphate. Pyridoxine phosphate + Oxygen <=> Hydrogen peroxide + Pyridoxal phosphate (R00278, EC 1.4.3.5). Catalysed by pyridoxamine 5'-phosphate oxidase: 100902791.
- Thiamin monophosphate => Thiamine. Thiamin monophosphate + H2O <=> Thiamine + Orthophosphate (R02135, EC 3.1.3.1). Catalysed by alkaline phosphatase: 100904800, 100908701, 100909334.
- Thiamine => Thiamin diphosphate. ATP + Thiamine <=> AMP + Thiamin diphosphate (R00619, EC 2.7.6.2). Catalysed by thiamine pyrophosphokinase: 100898269.
- L-Valine <=> 3-Methyl-2-oxobutanoic acid. L-Valine + 2-Oxoglutarate <=> 3-Methyl-2-oxobutanoic acid + L-Glutamate (R01214, EC 2.6.1.42). Catalysed by branched-chain amino acid aminotransferase: 100898146, 100909180.
- 3-Aminopropanal => beta-Alanine. 3-Aminopropanal + NAD+ + H2O <=> beta-Alanine + NADH + H+ (R00904, EC 1.2.1.3). Catalysed by aldehyde dehydrogenase (NAD+): 100903737, Aldh (100903844), 100908807.
- [Lipoyl-carrier protein E2]-N6-octanoyl-L-lysine => Enzyme N6-(dihydrolipoyl)lysine. [Lipoyl-carrier protein E2]-N6-octanoyl-L-lysine + [Fe-S] cluster scaffold protein carrying a [4Fe-4S]2+ cluster + 2 S-Adenosyl-L-methionine + 2 Reduced [2Fe-2S] ferredoxin + 8 H+ <=> Enzyme N6-(dihydrolipoyl)lysine + [Fe-S] cluster scaffold protein + 2 Hydrogen sulfide + 4 Fe2+ + 2 L-Methionine + 2 5'-Deoxyadenosine + 2 Oxidized [2Fe-2S] ferredoxin (R12423, EC 2.8.1.8). Catalysed by lipoyl synthase: Las.
- 7,8-Dihydroneopterin 3'-triphosphate => 7,8-Dihydroneopterin. 7,8-Dihydroneopterin 3'-triphosphate + 3 H2O <=> 7,8-Dihydroneopterin + 3 Orthophosphate (R04620, EC 3.1.3.1). Catalysed by alkaline phosphatase: 100904800, 100908701, 100909334.
- Vitamin K1 epoxide => Phylloquinone. Phylloquinone + Oxidized dithiothreitol + H2O <=> Vitamin K1 epoxide + Dithiothreitol (R03511, EC 1.17.4.4). Catalysed by vitamin-K-epoxide reductase (warfarin-sensitive): 100905438, 108865163.
- Heme => Heme O. Heme + H2O + trans,trans-Farnesyl diphosphate <=> Heme O + Diphosphate (R07411, EC 2.5.1.141). Catalysed by heme o synthase: Cox10 (100900551).
- Heme O => Heme A. Heme O + H2O + 2 Acceptor <=> Heme A + 2 Reduced acceptor (R07412, EC 1.17.99.9). Catalysed by heme a synthase: 100899601.
- GTP => 7,8-Dihydroneopterin 3'-triphosphate. GTP + H2O <=> 7,8-Dihydroneopterin 3'-triphosphate + Formate (R00424, EC 3.5.4.16). Catalysed by GTP cyclohydrolase IA: Pu (100900304).
- 6-Pyruvoyltetrahydropterin => Tetrahydrobiopterin. Tetrahydrobiopterin + 2 NADP+ <=> 6-Pyruvoyltetrahydropterin + 2 NADPH + 2 H+ (R08208, EC 1.1.1.153). Catalysed by sepiapterin reductase: 100905212.
- 2,3-Epoxymenaquinone => Menaquinone. 2,3-Epoxymenaquinone + Dithiothreitol <=> Menaquinone + Oxidized dithiothreitol + H2O (R09992, EC 1.17.4.4). Catalysed by vitamin-K-epoxide reductase (warfarin-sensitive): 100905438, 108865163.
- NAD+ => NADP+. ATP + NAD+ <=> ADP + NADP+ (R00104, EC 2.7.1.23). Catalysed by NAD+ kinase: 100902912.
- Dihydrofolate <=> Folate. Dihydrofolate + NAD+ <=> Folate + NADH + H+ (R02235, EC 1.5.1.3). Catalysed by dihydrofolate reductase: Dhfr.
- Folate => Tetrahydrofolate. Tetrahydrofolate + 2 NAD+ <=> Folate + 2 NADH + 2 H+ (R00937, EC 1.5.1.3). Catalysed by dihydrofolate reductase: Dhfr.
- Tetrahydrofolate <=> THF-L-glutamate. ATP + Tetrahydrofolate + L-Glutamate <=> ADP + Orthophosphate + THF-L-glutamate (R00942, EC 6.3.2.17). Catalysed by folylpolyglutamate synthase: 100898527.
- Folate => Tetrahydrofolate. Tetrahydrofolate + 2 NADP+ <=> Folate + 2 NADPH + 2 H+ (R00940, EC 1.5.1.3). Catalysed by dihydrofolate reductase: Dhfr.
- Dihydrofolate <=> Folate. Dihydrofolate + NADP+ <=> Folate + NADPH + H+ (R02236, EC 1.5.1.3). Catalysed by dihydrofolate reductase: Dhfr.
- Enzyme N6-(dihydrolipoyl)lysine <=> Enzyme N6-(lipoyl)lysine. Enzyme N6-(dihydrolipoyl)lysine + NAD+ <=> Enzyme N6-(lipoyl)lysine + NADH + H+ (R07618, EC 1.8.1.4). Catalysed by dihydrolipoyl dehydrogenase: 100903386.
- Pyridoxal <=> Pyridoxal phosphate. Pyridoxal phosphate + H2O <=> Pyridoxal + Orthophosphate (R00173, EC 3.1.3.74). Catalysed by pyridoxal phosphate phosphatase PHOSPHO2: 100907646.
- Pyridoxal <=> Pyridoxal phosphate. ATP + Pyridoxal <=> ADP + Pyridoxal phosphate (R00174, EC 2.7.1.35). Catalysed by pyridoxine kinase: Pdxk (100900078).
- L-Methionine => S-Adenosyl-L-methionine. Orthophosphate + Diphosphate + S-Adenosyl-L-methionine <=> ATP + L-Methionine + H2O (R00177, EC 2.5.1.6). Catalysed by S-adenosylmethionine synthetase: 100906343, 100906488, 100907982.
- Nicotinate => Nicotinate D-ribonucleotide. Nicotinate D-ribonucleotide + Diphosphate + ADP + Orthophosphate <=> Nicotinate + 5-Phospho-alpha-D-ribose 1-diphosphate + ATP + H2O + H+ (R01724, EC 6.3.4.21). Catalysed by nicotinate phosphoribosyltransferase: Naprt (100902898).
- Pyridoxine <=> Pyridoxine phosphate. ATP + Pyridoxine <=> ADP + Pyridoxine phosphate (R01909, EC 2.7.1.35). Catalysed by pyridoxine kinase: Pdxk.
- Pyridoxine <=> Pyridoxine phosphate. Pyridoxine + Orthophosphate <=> Pyridoxine phosphate + H2O (R01911, EC 3.1.3.74). Catalysed by pyridoxal phosphate phosphatase PHOSPHO2: 100907646.
- Retinol <=> Retinal. Retinol + NAD+ <=> Retinal + NADH + H+ (R02124, EC 1.1.1.105). Catalysed by 17beta-estradiol 17-dehydrogenase / all-trans-retinol dehydrogenase (NAD+) / 3alpha(17beta)-hydroxysteroid dehydrogenase (NAD+): 100904473; all-trans-retinol dehydrogenase (NAD+): 100900845, 100905181, 100906125.
- 3-(4-Hydroxyphenyl)pyruvate => Homogentisate. 3-(4-Hydroxyphenyl)pyruvate + Oxygen <=> Homogentisate + CO2 (R02521, EC 1.13.11.27). Catalysed by 4-hydroxyphenylpyruvate dioxygenase: Hpd (100900629).
- L-Cysteine => [Enzyme]-S-sulfanylcysteine. [Enzyme]-cysteine + L-Cysteine <=> [Enzyme]-S-sulfanylcysteine + L-Alanine (R07460, EC 2.8.1.7). Catalysed by cysteine desulfurase: Nfs1 (100901369).
- Retinol <=> Retinal. Retinol + NADP+ <=> Retinal + NADPH + H+ (R08379, EC 1.1.1.300). Catalysed by retinol dehydrogenase 11: 100908693; retinol dehydrogenase 12: 100897470, 100905444, 100906176, 100908611, 100908751, 114828176.
- 7,8-Dihydrobiopterin => Tetrahydrobiopterin. Tetrahydrobiopterin + NADP+ <=> 7,8-Dihydrobiopterin + NADPH + H+ (R11765, EC 1.5.1.3). Catalysed by dihydrofolate reductase: Dhfr.
- THF-polyglutamate <=> THF-polyglutamate. ATP + THF-polyglutamate(n) + L-Glutamate <=> ADP + Orthophosphate + THF-polyglutamate(n+1) (R04241, EC 6.3.2.17). Catalysed by folylpolyglutamate synthase: 100898527.
- THF-polyglutamate => Tetrahydrofolate. THF-polyglutamate + (n-1) H2O <=> Tetrahydrofolate + (n-1) L-Glutamate (R04242, EC 3.4.19.9). Catalysed by gamma-glutamyl hydrolase: 100907008, 100907015.

This pathway is Biosynthesis of cofactors - Galendromus occidentalis (western predatory mite).
KEGG pathway goe01240
Class: Pathway map

[Modules complete in this genome]
- Ubiquinone biosynthesis, eukaryotes, 4-hydroxybenzoate + polyprenyl-PP => ubiquinone (M00128)
- Adenine ribonucleotide biosynthesis, IMP => ADP,ATP (M00049)
- Pyrimidine ribonucleotide biosynthesis, UMP => UDP/UTP,CDP/CTP (M00052)
- C1-unit interconversion, eukaryotes (M00141)
- Glutathione biosynthesis, glutamate => glutathione (M00118)
- Coenzyme A biosynthesis, pantothenate => CoA (M00120)
- Heme biosynthesis, animals and fungi, glycine => heme (M00868)
- Lipoic acid biosynthesis, eukaryotes, octanoyl-ACP => dihydrolipoyl-H (M00882)
- Molybdenum cofactor biosynthesis, GTP => molybdenum cofactor (M00880)
- NAD biosynthesis, tryptophan => quinolinate => NAD (M00912)
